Nucleotide Salvage Pathway in an organism or community that the file does not name
Subsystem of 12633 (SBRG/Pseudomonas_putida_GEMs), a genome-scale metabolic model of an organism or community that the file does not name. It holds 90 reactions and 66 genes.
The model file names no subsystems; reactions are grouped by the subsystem or pathway that their identifiers have in BiGG, VMH, KEGG or MetaCyc, so a group may be only a fragment of its pathway.

1. adenylate kinase, EC 2.7.4.3
   AMP + ATP <=> 2 ADP  (cytosol)
   Genes: 12633_01132

2. adenylate cyclase, EC 4.6.1.1
   ATP => CAMP + Diphosphate  (cytosol)
   Genes: 12633_05350

3. 3 5 cyclic nucleotide phosphodiesterase, EC 3.1.4.17
   CAMP + H2O => AMP + H+  (cytosol)
   Genes: 31800_04200 or 12633_05038

4. ADPribose diphosphatase, EC 3.6.1.13
   ADPribose + H2O => AMP + 2 H+ + Alpha-D-Ribose 5-phosphate  (cytosol)
   Genes: PP_4919 or PP_0260

5. AMP nucleosidase, EC 3.2.2.4
   AMP + H2O => Adenine + Alpha-D-Ribose 5-phosphate  (cytosol)
   Genes: 12633_04897

6. adenine phosphoribosyltransferase, EC 2.4.2.7
   Adenine + 5-Phospho-alpha-D-ribose 1-diphosphate => AMP + Diphosphate  (cytosol)
   Genes: 12633_03852

7. Adenine deaminase, EC 3.5.4.2
   Adenine + H2O + H+ => Hypoxanthine + Ammonium  (cytosol)
   Genes: PP_0591 or 31800_02066

8. hypoxanthine phosphoribosyltransferase Hypoxanthine, EC 2.4.2.8
   Hypoxanthine + 5-Phospho-alpha-D-ribose 1-diphosphate => IMP + Diphosphate  (cytosol)
   Genes: PP_0747

9. 5 nucleotidase IMP, EC 3.1.3.5
   H2O + IMP => Inosine + Phosphate  (cytosol)
   Genes: PP_1620

10. Inosine hydrolase, EC 3.2.2.8
   H2O + Inosine => Hypoxanthine + D-Ribose  (cytosol)
   Genes: Nuh [PP_2460]

11. Ap4A synthetase, EC 2.7.7
   2 ATP + H+ => P1,P4-Bis(5'-adenosyl) tetraphosphate + Diphosphate  (cytosol)
   Genes: PP_1496

12. Ap4A hydrolase, EC 3.6.1.41
   P1,P4-Bis(5'-adenosyl) tetraphosphate + H2O => 2 ADP + 2 H+  (cytosol)
   Genes: PP_0399

13. ATP amine hydrolysis spontaneous, EC 3.5.4.17, 3.5.4.18
   ATP + H2O + H+ => ITP + Ammonium  (cytosol)
   Genes: PP_s0001

14. nucleoside triphosphatase ITP, EC 3.6.1.15
   H2O + ITP => H+ + IDP + Phosphate  (cytosol)
   Genes: PP_4903

15. Nucleoside triphosphate pyrophosphorylase itp, EC 3.6.1.19
   H2O + ITP => H+ + IMP + Diphosphate  (cytosol)
   Genes: PP_5100

16. Cytosine deaminase, EC 3.5.4.1
   Cytosine + H2O + H+ => Ammonium + Uracil  (cytosol)
   Genes: codA [PP_3189] or 12633_01685 or 12633_02789

17. pyrimidine nucleoside phosphorylase uracil, EC 2.4.2.2
   Phosphate + Uridine <=> Alpha-D-Ribose 1-phosphate + Uracil  (cytosol)

18. uracil phosphoribosyltransferase, EC 2.4.2.9
   5-Phospho-alpha-D-ribose 1-diphosphate + Uracil => Diphosphate + UMP  (cytosol)
   Genes: PP_4997 or 12633_00807

19. 5 nucleotidase UMP, EC 3.1.3.5
   H2O + UMP => Phosphate + Uridine  (cytosol)
   Genes: PP_1620

20. UMP kinase, EC 2.7.4.14
   ATP + UMP <=> ADP + UDP  (cytosol)
   Genes: PP_1593

21. cytidylate kinase CMP, EC 2.7.4.14
   ATP + CMP <=> ADP + CDP  (cytosol)
   Genes: 12633_01341 or 12633_03634

22. nucleoside diphosphate kinase ATPCDP, EC 2.7.4.6
   ATP + CDP <=> ADP + CTP  (cytosol)
   Genes: PP_0849

23. nucleoside triphosphatase CTP, EC 3.6.1.15
   CTP + H2O => CDP + H+ + Phosphate  (cytosol)
   Genes: PP_4903

24. ribonucleoside diphosphate reductase CDP, EC 1.17.4.1
   CDP + Reduced thioredoxin => DCDP + H2O + Oxidized thioredoxin  (cytosol)
   Genes: (PP_1177 and PP_1179 and PP_5215) or (PP_1177 and PP_1179 and PP_0510) or (PP_1177 and PP_1179 and PP_5069)

25. nucleoside diphosphate kinase ATPdCDP, EC 2.7.4.6
   ATP + DCDP <=> ADP + DCTP  (cytosol)
   Genes: PP_0849

26. dCTP deaminase, EC 3.5.4.13
   DCTP + H2O + H+ => DUTP + Ammonium  (cytosol)
   Genes: PP_1100

27. dUTP diphosphatase, EC 3.6.1.23
   DUTP + H2O => DUMP + H+ + Diphosphate  (cytosol)
   Genes: 12633_05403

28. 5 nucleotidase dUMP, EC 3.1.3.5
   DUMP + H2O => Deoxyuridine + Phosphate  (cytosol)
   Genes: PP_1620

29. thymidylate synthase, EC 2.1.1.45
   DUMP + 5,10-Methylenetetrahydrofolate => 7,8-Dihydrofolate + DTMP  (cytosol)
   Genes: PP_5141 or 12633_05260

30. dTMP kinase, EC 2.7.4.9
   ATP + DTMP <=> ADP + DTDP  (cytosol)
   Genes: 31800_03441 or 12633_02613

31. nucleoside diphosphate kinase ATPdTDP, EC 2.7.4.6
   ATP + DTDP <=> ADP + DTTP  (cytosol)
   Genes: PP_0849

32. Nucleoside triphosphate pyrophosphorylase dttp, EC 3.6.1.19, 3.6.1.9
   DTTP + H2O => DTMP + H+ + Diphosphate  (cytosol)
   Genes: PP_1657 or PP_0936

33. 5 nucleotidase dTMP, EC 3.1.3.5
   DTMP + H2O => Phosphate + Thymidine  (cytosol)
   Genes: PP_1620

34. uridylate kinase dUMP, EC 2.7.4.13, 2.7.4.4, 2.7.4.9
   ATP + DUMP <=> ADP + DUDP  (cytosol)
   Genes: PP_1593

35. nucleoside diphosphate kinase ATPdUDP, EC 2.7.4.6
   ATP + DUDP <=> ADP + DUTP  (cytosol)
   Genes: PP_0849

36. Nucleoside triphosphate pyrophosphorylase dctp, EC 3.6.1.12, 3.6.1.65, 3.6.1.9
   DCTP + H2O => DCMP + H+ + Diphosphate  (cytosol)
   Genes: PP_1657

37. 5 nucleotidase dCMP, EC 3.1.3.5
   DCMP + H2O => Deoxycytidine + Phosphate  (cytosol)
   Genes: PP_1620

38. Nucleoside triphosphate pyrophosphorylase ctp, EC 3.6.1.65, 3.6.1.8, 3.6.1.9
   CTP + H2O => CMP + H+ + Diphosphate  (cytosol)
   Genes: PP_1657

39. GTP amine hydrolysis spontaneous
   GTP + H2O + H+ => Ammonium + XTP  (cytosol)
   Genes: PP_s0001

40. Nucleoside triphosphate pyrophosphorylase xtp, EC 3.6.1.19
   H2O + XTP => H+ + Diphosphate + Xanthosine 5'-phosphate  (cytosol)
   Genes: PP_5100

41. 5 nucleotidase XMP, EC 3.1.3.5
   H2O + Xanthosine 5'-phosphate => Phosphate + Xanthosine  (cytosol)
   Genes: PP_1620

42. Xanthosine hydrolase, EC 3.2.2.8
   H2O + Xanthosine => D-Ribose + Xanthine  (cytosol)
   Genes: Nuh [PP_2460]

43. xanthine dehydrogenase, EC 1.1.1.204
   H2O + Nicotinamide adenine dinucleotide + Xanthine => H+ + Nicotinamide adenine dinucleotide - reduced + Urate  (cytosol)
   Genes: 12633_03823 or 12633_03868 or 12633_03826 or 12633_02329

44. xanthine phosphoribosyltransferase, EC 2.4.2.22
   5-Phospho-alpha-D-ribose 1-diphosphate + Xanthine => Diphosphate + Xanthosine 5'-phosphate  (cytosol)
   Genes: PP_0747 or PP_5256

45. guanylate cyclase, EC 4.6.1.2
   GTP => 3',5'-Cyclic GMP + Diphosphate  (cytosol)
   Genes: PP_4405 or PP_0165 or PP_3581 or PP_1494 or PP_0129 or PP_4670

46. 3 5 cyclic nucleotide phosphodiesterase, EC 3.1.4.17
   3',5'-Cyclic GMP + H2O => GMP + H+  (cytosol)
   Genes: PP_1761 or PP_1144 or PP_3435 or PP_0914

47. guanylate kinase GMPATP, EC 2.7.4.8
   ATP + GMP <=> ADP + GDP  (cytosol)
   Genes: PP_5296 or 12633_05410

48. 5 nucleotidase GMP, EC 3.1.3.5
   GMP + H2O => Guanosine + Phosphate  (cytosol)
   Genes: PP_1620

49. guanine deaminase, EC 3.5.4.3
   Guanine + H2O + H+ => Ammonium + Xanthine  (cytosol)
   Genes: 12633_03870

50. guanine phosphoribosyltransferase, EC 2.4.2.8
   Guanine + 5-Phospho-alpha-D-ribose 1-diphosphate => GMP + Diphosphate  (cytosol)
   Genes: PP_0747

51. nucleoside diphosphate kinase ATPGDP, EC 2.7.4.6
   ATP + GDP <=> ADP + GTP  (cytosol)
   Genes: PP_0849

52. nucleoside diphosphate kinase ATPUDP, EC 2.7.4.6
   ATP + UDP <=> ADP + UTP  (cytosol)
   Genes: PP_0849

53. Nucleoside triphosphate pyrophosphorylase utp, EC 3.6.1.8, 3.6.1.9
   H2O + UTP => H+ + Diphosphate + UMP  (cytosol)
   Genes: PP_1657 or PP_0936

54. nicotinate nucleotide adenylyltransferase, EC 2.7.7.18
   ATP + H+ + Nicotinate D-ribonucleotide <=> Deamino-NAD+ + Diphosphate  (cytosol)
   Genes: PP_4810

55. 5 nucleotidase XMP, EC 3.1.3.5
   H2O + Xanthosine 5'-phosphate => Phosphate + Xanthosine  (compartment p)
   Genes: ushA [PP_1414]

56. 5 nucleotidase IMP, EC 3.1.3.5
   H2O + IMP => Inosine + Phosphate  (compartment p)
   Genes: ushA [PP_1414] and ushA [PP_1414]

57. 5 nucleotidase dIMP periplasm, EC 3.1.3.5
   DIMP C10H12N4O7P + H2O => Deoxyinosine + Phosphate  (compartment p)
   Genes: ushA [PP_1414]

58. 5 nucleotidase dUMP, EC 3.1.3.5
   DUMP + H2O => Deoxyuridine + Phosphate  (compartment p)
   Genes: ushA [PP_1414]

59. 5 nucleotidase UMP, EC 3.1.3.5
   H2O + UMP => Phosphate + Uridine  (compartment p)
   Genes: ushA [PP_1414]

60. 5 nucleotidase dCMP, EC 3.1.3.5
   DCMP + H2O => Deoxycytidine + Phosphate  (compartment p)
   Genes: ushA [PP_1414]

61. 5 nucleotidase CMP, EC 3.1.3.5
   CMP + H2O => Cytidine + Phosphate  (cytosol)
   Genes: PP_1620

62. 5 nucleotidase CMP, EC 3.1.3.5
   CMP + H2O => Cytidine + Phosphate  (compartment p)
   Genes: ushA [PP_1414]

63. 5 nucleotidase dTMP, EC 3.1.3.5
   DTMP + H2O => Phosphate + Thymidine  (compartment p)
   Genes: ushA [PP_1414]

64. 5 nucleotidase dAMP, EC 3.1.3.5
   DAMP + H2O => Deoxyadenosine + Phosphate  (compartment p)
   Genes: ushA [PP_1414]

65. 5 nucleotidase AMP, EC 3.1.3.5
   AMP + H2O => Adenosine + Phosphate  (cytosol)
   Genes: PP_1620

66. Adenosine deaminase, EC 3.5.4.4
   Adenosine + H2O + H+ => Inosine + Ammonium  (cytosol)
   Genes: PP_0591 or 12633_00771

67. adenosine kinase, EC 2.7.1.20
   Adenosine + ATP => ADP + AMP + H+  (cytosol)
   Genes: adk [PP_1506]

68. 5 nucleotidase AMP, EC 3.1.3.5
   AMP + H2O => Adenosine + Phosphate  (compartment p)
   Genes: ushA [PP_1414]

69. 5 nucleotidase dGMP, EC 3.1.3.5
   DGMP + H2O => Deoxyguanosine + Phosphate  (compartment p)
   Genes: ushA [PP_1414]

70. 5 nucleotidase GMP, EC 3.1.3.5
   GMP + H2O => Guanosine + Phosphate  (compartment p)
   Genes: ushA [PP_1414]

71. nucleoside triphosphatase GTP, EC 3.6.1.15
   GTP + H2O => GDP + H+ + Phosphate  (cytosol)
   Genes: PP_4903 or PP_4639 or PP_4893

72. Nucleoside triphosphate pyrophosphorylase gtp, EC 3.6.1.-, 3.6.1.8, 3.6.1.9
   GTP + H2O => GMP + H+ + Diphosphate  (cytosol)
   Genes: PP_1657

73. Nucleoside triphosphate pyrophosphorylase atp, EC 3.6.1.8, 3.6.1.9
   ATP + H2O => AMP + H+ + Diphosphate  (cytosol)
   Genes: PP_1657

74. Nucleoside triphosphate tripolyhydrolase, EC 3.1.5.1
   GTP + H2O => Guanosine + Inorganic triphosphate  (cytosol)
   Genes: PP_2102

75. ribonucleoside diphosphate reductase ADP, EC 1.17.4.1
   ADP + Reduced thioredoxin => DADP + H2O + Oxidized thioredoxin  (cytosol)
   Genes: (PP_1177 and PP_1179 and PP_5215) or (PP_1177 and PP_1179 and PP_0510) or (PP_1177 and PP_1179 and PP_5069)

76. nucleoside diphosphate kinase ATPdADP, EC 2.7.4.6
   ATP + DADP <=> ADP + DATP  (cytosol)
   Genes: PP_0849

77. dATP amine hydrolysis spontaneous
   DATP + H2O + H+ => DITP(4-) + Ammonium  (cytosol)
   Genes: PP_s0001

78. Nucleoside triphosphate pyrophosphorylase ditp, EC 3.6.1.19
   DITP(4-) + H2O => DIMP C10H12N4O7P + H+ + Diphosphate  (cytosol)
   Genes: PP_5100

79. 5 nucleotidase dIMP, EC 3.1.3.5
   DIMP C10H12N4O7P + H2O => Deoxyinosine + Phosphate  (cytosol)
   Genes: PP_1620

80. Nucleoside triphosphate pyrophosphorylase datp, EC 3.6.1.19, 3.6.1.9
   DATP + H2O => DAMP + H+ + Diphosphate  (cytosol)
   Genes: PP_1657

81. 5 nucleotidase dAMP, EC 3.1.3.5
   DAMP + H2O => Deoxyadenosine + Phosphate  (cytosol)
   Genes: PP_1620

82. Deoxyadenosine deaminase, EC 3.5.4.4
   Deoxyadenosine + H2O + H+ => Deoxyinosine + Ammonium  (cytosol)
   Genes: PP_0591

83. ribonucleoside diphosphate reductase GDP, EC 1.17.4.1
   GDP + Reduced thioredoxin => DGDP + H2O + Oxidized thioredoxin  (cytosol)
   Genes: (PP_1177 and PP_1179 and PP_5215) or (PP_1177 and PP_1179 and PP_0510) or (PP_1177 and PP_1179 and PP_5069)

84. deoxyguanylate kinase dGMPATP, EC 2.7.4.8
   ATP + DGMP <=> ADP + DGDP  (cytosol)
   Genes: PP_5296

85. nucleoside diphosphate kinase ATPdGDP, EC 2.7.4.6
   ATP + DGDP <=> ADP + DGTP  (cytosol)
   Genes: PP_0849

86. Nucleoside triphosphate pyrophosphorylase dgtp, EC 3.6.1.-, 3.6.1.19, 3.6.1.9
   DGTP + H2O => DGMP + H+ + Diphosphate  (cytosol)
   Genes: PP_1657

87. 5 nucleotidase dGMP, EC 3.1.3.5
   DGMP + H2O => Deoxyguanosine + Phosphate  (cytosol)
   Genes: PP_1620

88. Nucleoside triphosphate tripolyhydrolase, EC 3.1.5.1
   DGTP + H2O => Deoxyguanosine + Inorganic triphosphate  (cytosol)
   Genes: PP_2102

89. ribonucleoside diphosphate reductase UDP, EC 1.17.4.1
   Reduced thioredoxin + UDP => DUDP + H2O + Oxidized thioredoxin  (cytosol)
   Genes: (PP_1177 and PP_1179 and PP_5215) or (PP_1177 and PP_1179 and PP_0510) or (PP_1177 and PP_1179 and PP_5069)

90. Diguanylate cyclase
   2 GTP => Cyclic diguanosine monophosphate + 2 Diphosphate  (cytosol)
   Genes: 12633_02302

Genes: PP_0591, 12633_00771, 12633_01132, 12633_05350, PP_4919, PP_0260, 12633_03852, 12633_04897, PP_0399, PP_1496, PP_s0001, codA, 12633_01685, 12633_02789, 12633_01341, 12633_03634, PP_1100, PP_5296, 31800_03441, 12633_02613, 12633_05403, 12633_05410, PP_4405, PP_0165, PP_3581, PP_1494, PP_0129, PP_4670, 12633_03870, PP_0747, Nuh, PP_0849, PP_4810, PP_1620, ushA, PP_4903, PP_4639, PP_4893, PP_1657, PP_5100, PP_0936, PP_2102, 31800_04200, 12633_05038, PP_1761, PP_1144, PP_3435, PP_0914, PP_1177, PP_1179, PP_5215, PP_0510, PP_5069, PP_5141, 12633_05260, PP_1593, PP_4997, 12633_00807, 12633_03823, 12633_03868, 12633_03826, 12633_02329, PP_5256, 31800_02066, 12633_02302, adk